Zeatin biosynthesis in Escherichia coli O104:H4 (strain 2009EL-2071)
Subsystem of Path2Models BMID000000142597, a genome-scale metabolic model of Escherichia coli O104:H4 (strain 2009EL-2071). It holds 1 reaction and 1 gene.
The model assigns no subsystems; reactions are grouped by the KEGG pathway of their KEGG reaction, so a group may be only a fragment of its pathway. Arrows are two-way because the pipeline did not curate directions.

reaction | equation | compartment | EC | gene rule | PMID
delta2-isopentenyl-diphosphate:tRNA isopentenyltransferase | Dimethylallyl diphosphate + polynucleotide <-> diphosphate(3-) + tRNA containing 6-isopentenyladenosine | intracellular | 2.5.1.75, 2.5.1.8 | O3O_02595 | -